Cardiolipin Biosynthesis CL(a-13:0/i-15:0/a-25:0/i-13:0)[rac] (SMP0396214)

Organism: Homo sapiens
Category: Metabolite Pathway / Metabolic

Description
Cardiolipin (CL) is an important component of the inner mitochondrial membrane where it constitutes about 20% of the total lipid composition. It is essential for the optimal function of numerous enzymes that are involved in mitochondrial energy metabolism (Wikipedia). Cardiolipin biosynthesis occurs mainly in the mitochondria, but there also exists an alternative synthesis route for CDP-diacylglycerol that takes place in the endoplasmic reticulum. This second route may supplement this pathway. All membrane-localized enzymes are coloured dark green in the image. First, dihydroxyacetone phosphate (or glycerone phosphate) from glycolysis is used by the cytosolic enzyme glycerol-3-phosphate dehydrogenase [NAD(+)] to synthesize sn-glycerol 3-phosphate. Second, the mitochondrial outer membrane enzyme glycerol-3-phosphate acyltransferase esterifies an acyl-group to the sn-1 position of sn-glycerol 3-phosphate to form 1-acyl-sn-glycerol 3-phosphate (lysophosphatidic acid or LPA). Third, the enzyme 1-acyl-sn-glycerol-3-phosphate acyltransferase converts LPA into phosphatidic acid (PA or 1,2-diacyl-sn-glycerol 3-phosphate) by esterifying an acyl-group to the sn-2 position of the glycerol backbone. PA is then transferred to the inner mitochondrial membrane to continue cardiolipin synthesis. Fourth, magnesium-dependent phosphatidate cytidylyltransferase catalyzes the conversion of PA into CDP-diacylglycerol. Fifth, CDP-diacylglycerol--glycerol-3-phosphate 3-phosphatidyltransferase synthesizes phosphatidylglycerophosphate (PGP). Sixth, phosphatidylglycerophosphatase and protein-tyrosine phosphatase dephosphorylates PGP to form phosphatidylglycerol (PG). Last, cardiolipin synthase catalyzes the synthesis of cardiolipin by transferring a phosphatidyl group from a second CDP-diacylglycerol to PG. It requires a divalent metal cation cofactor.

Reactions among these elements
1. Dihydroxyacetone phosphate + NADH => Glycerol 3-phosphate + NAD; catalyst: Glycerol-3-phosphate dehydrogenase [NAD(+)], cytoplasmic (GPD1)
2. Anteisotridecanoyl-CoA + Glycerol 3-phosphate => Coenzyme A + LysoPA(a-13:0/0:0); catalyst: Glycerol-3-phosphate acyltransferase (GPAM)
3. LysoPA(a-13:0/0:0) + Isopentadecanoyl-CoA => PA(a-13:0/i-15:0) + Coenzyme A; catalyst: 1-Acyl-sn-glycerol-3-phosphate acyltransferase epsilon (AGPAT5)
4. Cytidine triphosphate + PA(a-13:0/i-15:0) => Pyrophosphate + CDP-DG(a-13:0/i-15:0); catalyst: Phosphatidate cytidylyltransferase 2 (CDS2)
5. CDP-DG(a-13:0/i-15:0) + Glycerol 3-phosphate => PGP(a-13:0/i-15:0) + Cytidine monophosphate; catalyst: CDP-diacylglycerol--glycerol-3-phosphate 3-phosphatidyltransferase, mitochondrial (PGS1)

Proteins
Glycerol-3-phosphate dehydrogenase [NAD(+)], cytoplasmic (GPD1, P21695); 1-Acyl-sn-glycerol-3-phosphate acyltransferase epsilon (AGPAT5, Q9NUQ2); Phosphatidate cytidylyltransferase 2 (CDS2, O95674); CDP-diacylglycerol--glycerol-3-phosphate 3-phosphatidyltransferase, mitochondrial (PGS1, Q32NB8); Phosphatidylglycerophosphatase and protein-tyrosine phosphatase 1 (PTPMT1, Q8WUK0); Cardiolipin synthase (CRLS1, Q9UJA2); Glycerol-3-phosphate acyltransferase

Genes in the diagram
GPAM

Metabolites
Anteisotridecanoyl-CoA; CDP-DG(a-13:0/i-15:0); CDP-DG(a-25:0/i-13:0); Coenzyme A; Cytidine monophosphate; Cytidine triphosphate; Dihydroxyacetone phosphate; Glycerol 3-phosphate; Hydrogen Ion; Isopentadecanoyl-CoA; LysoPA(a-13:0/0:0); NAD; NADH; PA(a-13:0/i-15:0); PG(16:0/16:0); PGP(a-13:0/i-15:0); Phosphate; Pyrophosphate; Water

References
PMID 16678169, PMID 21173190, PMID 22409430, PMID 16460752, PMID 24549054, PMID 7772607, PMID 14702039, PMID 17974005